(R)- and (S)-3-hydroxybutanoate biosynthesis (engineered) in an organism or community that the file does not name
Subsystem of SGB_006 (petemeng/metagenomics-best-practices), a genome-scale metabolic model of an organism or community that the file does not name. It holds 48 reactions and 6 genes.

1. Succinyl-CoA:acetyl-CoA C-acyltransferase (rxn00598_c0), EC 2.3.1.16, 2.3.1.9
   CoA + 3-Oxoadipyl-CoA -> Acetyl-CoA + Succinyl-CoA  (cytosol)
   Genes: SGB_006__k141_11531_14 or SGB_006__k141_28421_6 or SGB_006__k141_57097_2

2. Acetyl-CoA:acetyl-CoA C-acetyltransferase (rxn00178_c0), EC 2.3.1.16, 2.3.1.9
   2 Acetyl-CoA <-> CoA + Acetoacetyl-CoA  (cytosol)
   Genes: SGB_006__k141_11531_14 or SGB_006__k141_28421_6 or SGB_006__k141_57097_2

3. (S)-3-Hydroxybutanoyl-CoA:NAD+ oxidoreductase (rxn01451_c0), EC 1.1.1.35
   NAD + (S)-3-Hydroxybutyryl-CoA <-> H+ + NADH + Acetoacetyl-CoA  (cytosol)
   Genes: SGB_006__k141_11531_13 or SGB_006__k141_6409_2

4. (R)-3-Hydroxybutanoyl-CoA:NADP+ oxidoreductase (rxn01453_c0), EC 1.1.1.36
   H+ + NADPH + Acetoacetyl-CoA -> NADP + (R)-3-Hydroxybutanoyl-CoA  (cytosol)
   Genes: SGB_006__k141_11531_13 or SGB_006__k141_51712_2 or SGB_006__k141_6409_2

5. (S)-3-Hydroxybutanoyl-CoA:NADP+ oxidoreductase (rxn03861_c0), EC 1.1.1.36
   2 H+ + NADPH + Acetoacetyl-CoA -> NADP + 3-Hydroxybutanoyl-CoA  (cytosol)
   Genes: SGB_006__k141_11531_13 or SGB_006__k141_51712_2 or SGB_006__k141_6409_2

6. 3_Hydroxybutyryl_CoA_reductase (rxn11381_c0), EC 1.1.1.36
   NAD + M_3_Hydroxybutyryl_CoA <-> 2 H+ + NADH + Acetoacetyl-CoA  (cytosol)
   Genes: SGB_006__k141_11531_13 or SGB_006__k141_51712_2 or SGB_006__k141_6409_2

7. acetyl-CoA:propanoyl-CoA 2-C-acetyltransferase (rxn00676_c0), EC 2.3.1.16, 2.3.1.9
   Acetyl-CoA + Propionyl-CoA <-> CoA + 2-Methylacetoacetyl-CoA  (cytosol)
   Genes: SGB_006__k141_11531_14 or SGB_006__k141_28421_6 or SGB_006__k141_57097_2

8. butanoyl-CoA:acetyl-CoA C-butanoyltransferase (rxn00874_c0), EC 2.3.1.16, 2.3.1.9
   Acetyl-CoA + Butyryl-CoA <-> CoA + 3-Oxohexanoyl-CoA  (cytosol)
   Genes: SGB_006__k141_11531_14 or SGB_006__k141_28421_6 or SGB_006__k141_57097_2

9. (S)-Hydroxyhexanoyl-CoA:NAD+ oxidoreductase (rxn03249_c0), EC 1.1.1.35
   NAD + (S)-Hydroxyhexanoyl-CoA <-> H+ + NADH + 3-Oxohexanoyl-CoA  (cytosol)
   Genes: SGB_006__k141_11531_13 or SGB_006__k141_6409_2

10. (3R)-3-Hydroxyacyl-CoA:NADP+ oxidoreductase (rxn12770_c0), EC 1.1.1.36
   H+ + NADPH + 3-Oxohexanoyl-CoA <-> NADP + (R)-Hydroxyhexanoyl-CoA  (cytosol)
   Genes: SGB_006__k141_11531_13 or SGB_006__k141_51712_2 or SGB_006__k141_6409_2

11. Octanoyl-CoA:acetyl-CoA C-acyltransferase (rxn02680_c0), EC 2.3.1.16, 2.3.1.9
   Acetyl-CoA + Octanoyl-CoA <-> CoA + 3-Oxodecanoyl-CoA  (cytosol)
   Genes: SGB_006__k141_11531_14 or SGB_006__k141_28421_6 or SGB_006__k141_57097_2

12. (S)-Hydroxydecanoyl-CoA:NAD+ oxidoreductase (rxn03244_c0), EC 1.1.1.35
   NAD + (S)-Hydroxydecanoyl-CoA <-> H+ + NADH + 3-Oxodecanoyl-CoA  (cytosol)
   Genes: SGB_006__k141_11531_13 or SGB_006__k141_6409_2

13. (3R)-3-Hydroxyacyl-CoA:NADP+ oxidoreductase (rxn12767_c0), EC 1.1.1.36
   H+ + NADPH + 3-Oxodecanoyl-CoA <-> NADP + (R)-Hydroxydecanoyl-CoA  (cytosol)
   Genes: SGB_006__k141_11531_13 or SGB_006__k141_51712_2 or SGB_006__k141_6409_2

14. myristoyl-CoA:acetylCoA C-myristoyltransferase (rxn02804_c0), EC 2.3.1.16, 2.3.1.9
   Acetyl-CoA + Myristoyl-CoA <-> CoA + 3-Oxopalmitoyl-CoA  (cytosol)
   Genes: SGB_006__k141_11531_14 or SGB_006__k141_28421_6 or SGB_006__k141_57097_2

15. (S)-3-Hydroxyhexadecanoyl-CoA:NAD+ oxidoreductase (rxn03239_c0), EC 1.1.1.35
   NAD + (S)-3-Hydroxyhexadecanoyl-CoA <-> H+ + NADH + 3-Oxopalmitoyl-CoA  (cytosol)
   Genes: SGB_006__k141_11531_13 or SGB_006__k141_6409_2

16. Decanoyl-CoA:acetyl-CoA C-acyltransferase (rxn03243_c0), EC 2.3.1.16, 2.3.1.9
   Acetyl-CoA + Decanoyl-CoA <-> CoA + 3-Oxododecanoyl-CoA  (cytosol)
   Genes: SGB_006__k141_11531_14 or SGB_006__k141_28421_6 or SGB_006__k141_57097_2

17. (S)-3-Hydroxydodecanoyl-CoA:NAD+ oxidoreductase (rxn03242_c0), EC 1.1.1.35
   NAD + (S)-3-Hydroxydodecanoyl-CoA <-> H+ + NADH + 3-Oxododecanoyl-CoA  (cytosol)
   Genes: SGB_006__k141_11531_13 or SGB_006__k141_6409_2

18. (R)-Hydroxyacyl-CoA:NADP oxidoreductase (rxn12768_c0), EC 1.1.1.36
   H+ + NADPH + 3-Oxododecanoyl-CoA <-> NADP + (R)-3-Hydroxydodecanoyl-CoA  (cytosol)
   Genes: SGB_006__k141_11531_13 or SGB_006__k141_51712_2 or SGB_006__k141_6409_2

19. Hexanoyl-CoA:acetyl-CoA C-acyltransferase (rxn03248_c0), EC 2.3.1.16, 2.3.1.9
   Acetyl-CoA + Hexanoyl-CoA <-> CoA + 3-Oxooctanoyl-CoA  (cytosol)
   Genes: SGB_006__k141_11531_14 or SGB_006__k141_28421_6 or SGB_006__k141_57097_2

20. (S)-Hydroxyoctanoyl-CoA:NAD+ oxidoreductase (rxn03246_c0), EC 1.1.1.35
   NAD + (S)-Hydroxyoctanoyl-CoA <-> H+ + NADH + 3-Oxooctanoyl-CoA  (cytosol)
   Genes: SGB_006__k141_11531_13 or SGB_006__k141_6409_2

21. (3R)-3-Hydroxyacyl-CoA:NADP+ oxidoreductase (rxn12771_c0), EC 1.1.1.36
   H+ + NADPH + 3-Oxooctanoyl-CoA <-> NADP + (R)-Hydroxyoctanoyl-CoA  (cytosol)
   Genes: SGB_006__k141_11531_13 or SGB_006__k141_51712_2 or SGB_006__k141_6409_2

22. rxn03796 (rxn03796_c0), EC 2.3.1.16, 2.3.1.9
   CoA + Benzoyl acetyl-CoA <-> H+ + Acetyl-CoA + Benzoyl-CoA  (cytosol)
   Genes: SGB_006__k141_11531_14 or SGB_006__k141_28421_6 or SGB_006__k141_57097_2

23. Acyl-CoA:acetyl-CoA C-acyltransferase (rxn05831_c0), EC 2.3.1.16, 2.3.1.9
   Acetyl-CoA + Acyl-CoA <-> CoA + 3-Oxoacyl-CoA  (cytosol)
   Genes: SGB_006__k141_11531_14 or SGB_006__k141_28421_6 or SGB_006__k141_57097_2

24. (3S)-3-Hydroxyacyl-CoA:NAD+ oxidoreductase (rxn06037_c0), EC 1.1.1.35
   NAD + (S)-3-Hydroxyacyl-CoA <-> H+ + NADH + 3-Oxoacyl-CoA  (cytosol)
   Genes: SGB_006__k141_11531_13 or SGB_006__k141_6409_2

25. (3R)-3-Hydroxyacyl-CoA:NADP+ oxidoreductase (rxn06038_c0), EC 1.1.1.36
   NADP + (R)-3-Hydroxyacyl-CoA <-> H+ + NADPH + 3-Oxoacyl-CoA  (cytosol)
   Genes: SGB_006__k141_11531_13 or SGB_006__k141_51712_2 or SGB_006__k141_6409_2

26. Lauroyl-CoA:acetyl-CoA C-acyltransferase (rxn06510_c0), EC 2.3.1.16, 2.3.1.9
   Acetyl-CoA + Lauroyl-CoA <-> CoA + 3-Oxotetradecanoyl-CoA  (cytosol)
   Genes: SGB_006__k141_11531_14 or SGB_006__k141_28421_6 or SGB_006__k141_57097_2

27. (S)-3-Hydroxytetradecanoyl-CoA:NAD+ oxidoreductase (rxn06777_c0), EC 1.1.1.35
   H+ + NADH + 3-Oxotetradecanoyl-CoA -> NAD + (S)-3-Hydroxytetradecanoyl-CoA  (cytosol)
   Genes: SGB_006__k141_11531_13 or SGB_006__k141_6409_2

28. (3R)-3-Hydroxyacyl-CoA:NADP+ oxidoreductase (rxn12769_c0), EC 1.1.1.36
   H+ + NADPH + 3-Oxotetradecanoyl-CoA <-> NADP + (R)-3-hydroxytetradecanoyl-coa  (cytosol)
   Genes: SGB_006__k141_11531_13 or SGB_006__k141_51712_2 or SGB_006__k141_6409_2

29. rxn07681 (rxn07681_c0), EC 2.3.1.16, 2.3.1.9
   Acetyl-CoA + OPC6-CoA <-> CoA + 3-Oxo-OPC8-CoA  (cytosol)
   Genes: SGB_006__k141_11531_14 or SGB_006__k141_28421_6 or SGB_006__k141_57097_2

30. rxn07680 (rxn07680_c0), EC 1.1.1.35
   NAD + 3-Hydroxy-OPC8-CoA <-> H+ + NADH + 3-Oxo-OPC8-CoA  (cytosol)
   Genes: SGB_006__k141_11531_13 or SGB_006__k141_6409_2

31. rxn07685 (rxn07685_c0), EC 2.3.1.16, 2.3.1.9
   Acetyl-CoA + OPC4-CoA <-> CoA + 3-Oxo-OPC6-CoA  (cytosol)
   Genes: SGB_006__k141_11531_14 or SGB_006__k141_28421_6 or SGB_006__k141_57097_2

32. rxn07684 (rxn07684_c0), EC 1.1.1.35
   NAD + 3-Hydroxy-OPC6-CoA <-> H+ + NADH + 3-Oxo-OPC6-CoA  (cytosol)
   Genes: SGB_006__k141_11531_13 or SGB_006__k141_6409_2

33. rxn07689 (rxn07689_c0), EC 2.3.1.16, 2.3.1.9
   Acetyl-CoA + (+)-7-Isojasmonic acid CoA <-> CoA + 3-Oxo-OPC4-CoA  (cytosol)
   Genes: SGB_006__k141_11531_14 or SGB_006__k141_28421_6 or SGB_006__k141_57097_2

34. rxn07688 (rxn07688_c0), EC 1.1.1.35
   NAD + 3-Hydroxy-OPC4-CoA <-> H+ + NADH + 3-Oxo-OPC4-CoA  (cytosol)
   Genes: SGB_006__k141_11531_13 or SGB_006__k141_6409_2

35. rxn07727 (rxn07727_c0), EC 2.3.1.16, 2.3.1.9
   Acetyl-CoA + (4Z,7Z,10Z,13Z,16Z,19Z)-Docosahexaenoyl-CoA <-> CoA + (6Z,9Z,12Z,15Z,18Z,21Z)-3-Oxotetracosahexa-6,9,12,15,18,21-enoyl-CoA  (cytosol)
   Genes: SGB_006__k141_11531_14 or SGB_006__k141_28421_6 or SGB_006__k141_57097_2

36. rxn07743 (rxn07743_c0), EC 2.3.1.16, 2.3.1.9
   Acetyl-CoA + (4Z,7Z,10Z,13Z,16Z)-Docosapentaenoyl-CoA <-> CoA + (6Z,9Z,12Z,15Z,18Z)-3-Oxotetracosapenta-6,9,12,15,18-enoyl-CoA  (cytosol)
   Genes: SGB_006__k141_11531_14 or SGB_006__k141_28421_6 or SGB_006__k141_57097_2

37. 7-methyl-3-oxo-6-octenoyl-CoA:acetyl-CoA C-acyltransferase (rxn07880_c0), EC 2.3.1.16, 2.3.1.9
   CoA + 7-Methyl-3-oxo-6-octenoyl-CoA <-> Acetyl-CoA + 5-Methylhex-4-enoyl-CoA  (cytosol)
   Genes: SGB_006__k141_11531_14 or SGB_006__k141_28421_6 or SGB_006__k141_57097_2

38. 3-methylcrotonyl-CoA:acetyl-CoA C-acyltransferase (rxn07884_c0), EC 2.3.1.16, 2.3.1.9
   CoA + 5-Methyl-3-oxo-4-hexenoyl-CoA <-> H+ + Acetyl-CoA + Dimethylacryloyl-CoA  (cytosol)
   Genes: SGB_006__k141_11531_14 or SGB_006__k141_28421_6 or SGB_006__k141_57097_2

39. 3alpha,7alpha,24-trihydroxy-5beta-cholestanoyl-CoA:NAD+ oxidoreductase (rxn03287_c0), EC 1.1.1.35
   NAD + 3alpha,7alpha,24-Trihydroxy-5beta-cholestanoyl-CoA <-> H+ + NADH + 3alpha,7alpha-Dihydroxy-5beta-24-oxocholestanoyl-CoA  (cytosol)
   Genes: SGB_006__k141_11531_13 or SGB_006__k141_6409_2

40. acetyl-CoA C-acyltransferase, putative / 3-ketoacyl-CoA thiolase, putative (rxn03288_c0), EC 2.3.1.16, 2.3.1.9
   CoA + 3alpha,7alpha-Dihydroxy-5beta-24-oxocholestanoyl-CoA -> Propionyl-CoA + Chenodeoxyglycocholoyl-CoA  (cytosol)
   Genes: SGB_006__k141_11531_14 or SGB_006__k141_28421_6 or SGB_006__k141_57097_2

41. 3alpha,7alpha,12alpha,24-tetrahydroxy-5beta-cholestanoyl-CoA:NAD+ oxidoreductase (rxn03289_c0), EC 1.1.1.35
   NAD + 3alpha,7alpha,12alpha,24-Tetrahydroxy-5beta-cholestanoyl-CoA <-> H+ + NADH + 3alpha,7alpha,12alpha-Trihydroxy-5beta-24-oxocholestanoyl-CoA  (cytosol)
   Genes: SGB_006__k141_11531_13 or SGB_006__k141_6409_2

42. 3alpha,7alpha,12alpha,24-tetrahydroxy-5beta-cholestanoyl-CoA:NAD+ oxidoreductase (rxn15495_c0), EC 1.1.1.35
   NAD + (24R,25R)-3alpha,7alpha,12alpha,24-Tetrahydroxy-5beta-cholestan-26- oyl-CoA <-> H+ + NADH + 3alpha,7alpha,12alpha-Trihydroxy-5beta-24-oxocholestanoyl-CoA  (cytosol)
   Genes: SGB_006__k141_11531_13 or SGB_006__k141_6409_2

43. (3S)-3-Hydroxyacyl-CoA:NAD+ oxidoreductase (rxn03860_c0), EC 1.1.1.35
   NAD + (Hydroxymethylphenyl)succinyl-CoA <-> H+ + NADH + Benzoylsuccinyl-CoA  (cytosol)
   Genes: SGB_006__k141_11531_13 or SGB_006__k141_6409_2

44. (S)-3-hydroxyacyl-CoA:NAD+ oxidoreductase (rxn04750_c0), EC 1.1.1.35
   H+ + NADH + 3-Oxoadipyl-CoA -> NAD + (3S)-3-Hydroxyadipyl-CoA  (cytosol)
   Genes: SGB_006__k141_11531_13 or SGB_006__k141_6409_2

45. 3-hydroxy-5-methylhex-4-enoyl-CoA:NAD+ oxidoreductase (rxn07883_c0), EC 1.1.1.35
   NAD + 3-Hydroxy-5-methylhex-4-enoyl-CoA <-> H+ + NADH + 5-Methyl-3-oxo-4-hexenoyl-CoA  (cytosol)
   Genes: SGB_006__k141_11531_13 or SGB_006__k141_6409_2

46. 3-hydroxyacyl-CoA dehydrogenase (3-oxooctadecanoyl-CoA) (rxn08700_c0), EC 1.1.1.35
   NAD + (S)-3-Hydroxyoctadecanoyl-CoA -> H+ + NADH + 3-Oxostearoyl-CoA  (cytosol)
   Genes: SGB_006__k141_11531_13 or SGB_006__k141_6409_2

47. 3-ketoacyl-CoA thiolase (rxn08767_c0), EC 2.3.1.16, 2.3.1.9
   CoA + 3-Oxostearoyl-CoA -> H+ + Acetyl-CoA + Palmitoyl-CoA  (cytosol)
   Genes: SGB_006__k141_11531_14 or SGB_006__k141_28421_6 or SGB_006__k141_57097_2

48. 3-Hydroxy-2-methylpropanoate:NAD+ oxidoreductase (rxn15510_c0), EC 1.1.1.35
   NAD + (2R)-3-hydroxy-2-methylpropanoate <-> H+ + NADH + (2S)-2-methyl-3-oxopropanoate  (cytosol)
   Genes: SGB_006__k141_11531_13 or SGB_006__k141_6409_2